Pathway: Microbial metabolism in diverse environments - Bordetella bronchiseptica S798 (part 1 of 3)
KEGG pathway bbx01120
Organism: Bordetella bronchiseptica S798 (Prokaryotes > Bacteria > Betaproteobacteria > Bordetella)
The steps and any description are KEGG's general ones. This genome's genes are matched to them by orthology.
Class: Pathway map

[Methylcitrate cycle (module M00982, complete in this genome)]
Step 1: Oxaloacetate + Propanoyl-CoA <=> 2-Methylcitrate. 2-Methylcitrate + CoA <=> Propanoyl-CoA + Oxaloacetate + H2O (R00931, EC 2.3.3.5). Catalysed by 2-methylcitrate synthase: prpC (BBS798_3465).
Step 2: 2-Methylcitrate <=> 2-Methyl-trans-aconitate. 2-Methylcitrate <=> 2-Methyl-trans-aconitate + H2O (R11263, EC 4.2.1.117). Catalysed by 2-methylcitrate dehydratase (2-methyl-trans-aconitate forming): acnA (BBS798_3466).
Step 3: 2-Methyl-trans-aconitate <=> (Z)-But-2-ene-1,2,3-tricarboxylate (R11264, EC 5.3.3.-). Catalysed by 2-methylaconitate isomerase: BBS798_3467.
- Alternative to steps 2-3: 2-Methylcitrate <=> (Z)-But-2-ene-1,2,3-tricarboxylate. 2-Methylcitrate <=> (Z)-But-2-ene-1,2,3-tricarboxylate + H2O (R04424, EC 4.2.1.79). Catalysed by 2-methylcitrate dehydratase: prpD (BBS798_3468).
Step 4: (Z)-But-2-ene-1,2,3-tricarboxylate <=> (2S,3R)-3-Hydroxybutane-1,2,3-tricarboxylate. (2S,3R)-3-Hydroxybutane-1,2,3-tricarboxylate <=> (Z)-But-2-ene-1,2,3-tricarboxylate + H2O (R04425, EC 4.2.1.99). Catalysed by aconitate hydratase 2 / 2-methylisocitrate dehydratase: acnB (BBS798_1751); aconitate hydratase A / 2-methylisocitrate dehydratase: acnA (BBS798_1304), acnA (BBS798_1745).
Step 5: (2S,3R)-3-Hydroxybutane-1,2,3-tricarboxylate <=> Succinate. (2S,3R)-3-Hydroxybutane-1,2,3-tricarboxylate <=> Pyruvate + Succinate (R00409, EC 4.1.3.30). Catalysed by isocitrate/methylisocitrate lyase: aceA (BBS798_3171); methylisocitrate lyase: prpB (BBS798_3464).
Step 6: Succinate <=> Fumarate. Quinone + Succinate <=> Hydroquinone + Fumarate (R02164, EC 1.3.5.1). Catalysed by succinate dehydrogenase flavoprotein subunit: sdhA (BBS798_3459); succinate dehydrogenase iron-sulfur subunit: sdhB (BBS798_3458); succinate dehydrogenase cytochrome b subunit: sdhC (BBS798_3461); succinate dehydrogenase membrane anchor subunit: sdhD (BBS798_3460).
Step 7: Fumarate <=> (S)-Malate. (S)-Malate <=> Fumarate + H2O (R01082, EC 4.2.1.2). Catalysed by fumarate hydratase, class I: BBS798_3874; fumarate hydratase subunit alpha: BBS798_0351; fumarate hydratase subunit beta: BBS798_0350; fumarate hydratase, class II: fumC (BBS798_3847).
Step 8: (S)-Malate <=> Oxaloacetate. (S)-Malate + NAD+ <=> Oxaloacetate + NADH + H+ (R00342, EC 1.1.1.37). Catalysed by malate dehydrogenase: mdH (BBS798_3463).

[Nicotinate degradation, nicotinate => fumarate (module M00622, complete in this genome)]
Step 1: Nicotinate <=> 6-Hydroxynicotinate. Nicotinate + H2O + 2 Ferricytochrome <=> 6-Hydroxynicotinate + 2 Ferrocytochrome + 2 H+ (R09473, EC 1.17.2.1). Catalysed by nicotinate dehydrogenase subunit A: BBS798_1678; nicotinate dehydrogenase subunit B: BBS798_1677, BBS798_1684.
Step 2: 6-Hydroxynicotinate <=> 2,5-Dihydroxypyridine. 6-Hydroxynicotinate + NADH + Oxygen + H+ <=> 2,5-Dihydroxypyridine + NAD+ + CO2 + H2O (R08764, EC 1.14.13.114). Catalysed by 6-hydroxynicotinate 3-monooxygenase: BBS798_1679.
Step 3: 2,5-Dihydroxypyridine <=> N-Formylmaleamic acid. 2,5-Dihydroxypyridine + Oxygen <=> N-Formylmaleamic acid (R09125, EC 1.13.11.9). Catalysed by 2,5-dihydroxypyridine 5,6-dioxygenase: BBS798_0269, BBS798_1682.
Step 4: N-Formylmaleamic acid <=> Maleamate. N-Formylmaleamic acid + H2O <=> Maleamate + Formate (R09126, EC 3.5.1.106). Catalysed by N-formylmaleamate deformylase: BBS798_0268, BBS798_1681.
Step 5: Maleamate <=> Maleic acid. Maleic acid + Ammonia <=> Maleamate + H2O (R03540, EC 3.5.1.107). Catalysed by maleamate amidohydrolase: BBS798_0270, BBS798_1306, BBS798_1683, BBS798_2319.
Step 6: Maleic acid <=> Fumarate (R01087, EC 5.2.1.1). Catalysed by maleate isomerase: maiA (BBS798_0267), BBS798_0553, BBS798_0939, BBS798_1490, maiA (BBS798_1680).

[Ectoine biosynthesis, aspartate => ectoine (module M00033, complete in this genome)]
Step 1: L-Aspartate <=> 4-Phospho-L-aspartate. ATP + L-Aspartate <=> ADP + 4-Phospho-L-aspartate (R00480, EC 2.7.2.4). Catalysed by aspartate kinase: ask (BBS798_1640).
Step 2: 4-Phospho-L-aspartate <=> L-Aspartate 4-semialdehyde. L-Aspartate 4-semialdehyde + Orthophosphate + NADP+ <=> 4-Phospho-L-aspartate + NADPH + H+ (R02291, EC 1.2.1.11). Catalysed by aspartate-semialdehyde dehydrogenase: asd (BBS798_2032).
Step 3: L-Aspartate 4-semialdehyde <=> L-2,4-Diaminobutanoate. L-Glutamate + L-Aspartate 4-semialdehyde <=> 2-Oxoglutarate + L-2,4-Diaminobutanoate (R06977, EC 2.6.1.76). Catalysed by diaminobutyrate-2-oxoglutarate transaminase: ectB (BBS798_3051).
Step 4: L-2,4-Diaminobutanoate <=> N(gamma)-Acetyldiaminobutyrate. L-2,4-Diaminobutanoate + Acetyl-CoA <=> N(gamma)-Acetyldiaminobutyrate + CoA (R06978, EC 2.3.1.178). Catalysed by L-2,4-diaminobutyric acid acetyltransferase: ectA (BBS798_3052).
Step 5: N(gamma)-Acetyldiaminobutyrate <=> Ectoine. N(gamma)-Acetyldiaminobutyrate <=> H2O + Ectoine (R06979, EC 4.2.1.108). Catalysed by L-ectoine synthase: ectC (BBS798_3050).

[Pentose phosphate pathway, non-oxidative phase, fructose-6P => ribose-5P (module M00007, complete in this genome)]
Step 1: D-Fructose 6-phosphate + D-Glyceraldehyde 3-phosphate <=> D-Erythrose 4-phosphate + D-Xylulose 5-phosphate (R01067, EC 2.2.1.1). Catalysed by transketolase: tktA (BBS798_1342).
Step 2: D-Erythrose 4-phosphate + D-Fructose 6-phosphate <=> Sedoheptulose 7-phosphate + D-Glyceraldehyde 3-phosphate. Sedoheptulose 7-phosphate + D-Glyceraldehyde 3-phosphate <=> D-Erythrose 4-phosphate + D-Fructose 6-phosphate (R08575, EC 2.2.1.2). Catalysed by transaldolase: talB (BBS798_1407).
Step 3: Sedoheptulose 7-phosphate + D-Glyceraldehyde 3-phosphate <=> D-Ribose 5-phosphate + D-Xylulose 5-phosphate (R01641, EC 2.2.1.1). Catalysed by transketolase: tktA.
Step 4: D-Xylulose 5-phosphate <=> D-Ribulose 5-phosphate. D-Ribulose 5-phosphate <=> D-Xylulose 5-phosphate (R01529, EC 5.1.3.1). Catalysed by ribulose-phosphate 3-epimerase: rpe (BBS798_4400).
Step 5: D-Ribulose 5-phosphate <=> D-Ribose 5-phosphate. D-Ribose 5-phosphate <=> D-Ribulose 5-phosphate (R01056, EC 5.3.1.6). Catalysed by ribose 5-phosphate isomerase A: rpiA (BBS798_3240).

[Homoprotocatechuate degradation, homoprotocatechuate => 2-oxohept-3-enedioate (module M00533, complete in this genome)]
Step 1: 3,4-Dihydroxyphenylacetate <=> 2-Hydroxy-5-carboxymethylmuconate semialdehyde. 3,4-Dihydroxyphenylacetate + Oxygen <=> 2-Hydroxy-5-carboxymethylmuconate semialdehyde (R03303, EC 1.13.11.15). Catalysed by 3,4-dihydroxyphenylacetate 2,3-dioxygenase: hpaD (BBS798_0715).
Step 2: 2-Hydroxy-5-carboxymethylmuconate semialdehyde <=> 5-Carboxymethyl-2-hydroxymuconate. 2-Hydroxy-5-carboxymethylmuconate semialdehyde + NAD+ + H2O <=> 5-Carboxymethyl-2-hydroxymuconate + NADH + H+ (R04418, EC 1.2.1.60). Catalysed by 5-carboxymethyl-2-hydroxymuconic-semialdehyde dehydrogenase: hpaE (BBS798_0714).
Step 3: 5-Carboxymethyl-2-hydroxymuconate <=> 5-Carboxy-2-oxohept-3-enedioate (R04379, EC 5.3.3.10). Catalysed by 5-carboxymethyl-2-hydroxymuconate isomerase: hpaF (BBS798_0716).
Step 4: 5-Carboxy-2-oxohept-3-enedioate <=> 2-Hydroxyhepta-2,4-dienedioate. 5-Carboxy-2-oxohept-3-enedioate <=> 2-Hydroxyhepta-2,4-dienedioate + CO2 (R04380, EC 4.1.1.68). Catalysed by 5-oxopent-3-ene-1,2,5-tricarboxylate decarboxylase / 2-hydroxyhepta-2,4-diene-1,7-dioate isomerase: hpaG (BBS798_0712), BBS798_0713.
Step 5: 2-Hydroxyhepta-2,4-dienedioate <=> 2-Oxohept-3-enedioate. 2-Oxohept-3-enedioate <=> 2-Hydroxyhepta-2,4-dienedioate (R04134, EC 5.3.3.-). Catalysed by 5-oxopent-3-ene-1,2,5-tricarboxylate decarboxylase / 2-hydroxyhepta-2,4-diene-1,7-dioate isomerase: hpaG, BBS798_0713.

[Phosphate acetyltransferase-acetate kinase pathway, acetyl-CoA => acetate (module M00579, complete in this genome)]
Step 1: Acetyl-CoA <=> Acetyl phosphate. Acetyl-CoA + Orthophosphate <=> CoA + Acetyl phosphate (R00230, EC 2.3.1.8). Catalysed by phosphate acetyltransferase: BBS798_1347.
Step 2: Acetyl phosphate <=> Acetate. ATP + Acetate <=> ADP + Acetyl phosphate (R00315, EC 2.7.2.1). Catalysed by acetate kinase: ackA (BBS798_1346).

[Reductive pentose phosphate cycle (Calvin cycle) (module M00165, partly present)]
Step 1: CO2 + D-Ribulose 1,5-bisphosphate <=> 3-Phospho-D-glycerate. Reaction R00024. No gene is listed for this step.
Step 2: 3-Phospho-D-glycerate <=> 3-Phospho-D-glyceroyl phosphate. ATP + 3-Phospho-D-glycerate <=> ADP + 3-Phospho-D-glyceroyl phosphate (R01512, EC 2.7.2.3). Catalysed by phosphoglycerate kinase: pgk (BBS798_1344).
Step 3: 3-Phospho-D-glyceroyl phosphate <=> D-Glyceraldehyde 3-phosphate. D-Glyceraldehyde 3-phosphate + Orthophosphate + NAD+ <=> 3-Phospho-D-glyceroyl phosphate + NADH + H+ (R01061, EC 1.2.1.12). Catalysed by glyceraldehyde 3-phosphate dehydrogenase (phosphorylating): gap (BBS798_1343).
Step 4: D-Glyceraldehyde 3-phosphate <=> Glycerone phosphate (R01015, EC 5.3.1.1). Catalysed by triosephosphate isomerase (TIM): tpiA (BBS798_3656).
Step 5: D-Glyceraldehyde 3-phosphate + Glycerone phosphate <=> D-Fructose 1,6-bisphosphate. D-Fructose 1,6-bisphosphate <=> Glycerone phosphate + D-Glyceraldehyde 3-phosphate (R01068, EC 4.1.2.13). Catalysed by fructose-bisphosphate aldolase, class II: fba (BBS798_1370).
Step 6: D-Fructose 1,6-bisphosphate <=> D-Fructose 6-phosphate. D-Fructose 1,6-bisphosphate + H2O <=> D-Fructose 6-phosphate + Orthophosphate (R00762, EC 3.1.3.11). Catalysed by fructose-1,6-bisphosphatase I: fbp (BBS798_1830).
Step 7: D-Fructose 6-phosphate + D-Glyceraldehyde 3-phosphate <=> D-Erythrose 4-phosphate + D-Xylulose 5-phosphate. Reaction R01067 (tktA), as in step 1 of module M00007.
Step 8: D-Erythrose 4-phosphate + Glycerone phosphate <=> Sedoheptulose 1,7-bisphosphate. Sedoheptulose 1,7-bisphosphate <=> Glycerone phosphate + D-Erythrose 4-phosphate (R01829, EC 4.1.2.13). Catalysed by fructose-bisphosphate aldolase, class II: fba.
Step 9: From the product of step 7: D-Erythrose 4-phosphate + D-Fructose 6-phosphate <=> Sedoheptulose 7-phosphate + D-Glyceraldehyde 3-phosphate. Reaction R08575 (talB), as in step 2 of module M00007.
Step 10: From the product of step 8: Sedoheptulose 1,7-bisphosphate <=> Sedoheptulose 7-phosphate. Reaction R01845. No gene is listed for this step.
Step 11: Sedoheptulose 7-phosphate + D-Glyceraldehyde 3-phosphate <=> D-Ribose 5-phosphate + D-Xylulose 5-phosphate. Reaction R01641 (tktA), as in step 3 of module M00007.
Step 12: D-Ribose 5-phosphate <=> D-Ribulose 5-phosphate. Reaction R01056 (rpiA), as in step 5 of module M00007.
Step 13: From the product of step 11: D-Xylulose 5-phosphate <=> D-Ribulose 5-phosphate. Reaction R01529 (rpe), as in step 4 of module M00007.
Step 14: D-Ribulose 5-phosphate <=> D-Ribulose 1,5-bisphosphate. Reaction R01523. No gene is listed for this step.

[Reductive citrate cycle (Arnon-Buchanan cycle) (module M00173, partly present)]
Step 1: Acetyl-CoA <=> Pyruvate. Reaction R01196 or R10866. No gene is listed for this step.
Step 2: Pyruvate <=> Phosphoenolpyruvate. ATP + Pyruvate + H2O <=> AMP + Phosphoenolpyruvate + Orthophosphate (R00199, EC 2.7.9.2). Catalysed by pyruvate, water dikinase: ppsA (BBS798_2452).
Step 3: Phosphoenolpyruvate <=> Oxaloacetate. Orthophosphate + Oxaloacetate <=> H2O + Phosphoenolpyruvate + CO2 (R00345, EC 4.1.1.31). Catalysed by phosphoenolpyruvate carboxylase: ppc (BBS798_0416).
- Alternative to steps 2-3: Pyruvate <=> Oxaloacetate. ATP + Pyruvate + HCO3- <=> ADP + Orthophosphate + Oxaloacetate (R00344, EC 6.4.1.1). Catalysed by pyruvate carboxylase: BBS798_0584.
Step 4: Oxaloacetate <=> (S)-Malate. Reaction R00342 (mdH), as in step 8 of module M00982.
Step 5: (S)-Malate <=> Fumarate. Reaction R01082 (BBS798_3874, BBS798_0351, BBS798_0350, fumC), as in step 7 of module M00982.
Step 6: Fumarate <=> Succinate. Reaction R02164 (sdhA, sdhB, sdhC, sdhD), as in step 6 of module M00982.
Step 7: Succinate <=> Succinyl-CoA. ATP + Succinate + CoA <=> ADP + Orthophosphate + Succinyl-CoA (R00405, EC 6.2.1.5). Catalysed by succinyl-CoA synthetase alpha subunit: sucD (BBS798_1981); succinyl-CoA synthetase beta subunit: sucC (BBS798_1980).
Step 8: Succinyl-CoA <=> 2-Oxoglutarate. Reaction R01197. No gene is listed for this step.
Step 9: 2-Oxoglutarate <=> Isocitrate. Isocitrate + NADP+ <=> 2-Oxoglutarate + CO2 + NADPH + H+ (R00267, EC 1.1.1.42). Catalysed by isocitrate dehydrogenase: icd (BBS798_3704).
Step 10: Isocitrate <=> cis-Aconitate. Isocitrate <=> cis-Aconitate + H2O (R01900, EC 4.2.1.3). Catalysed by aconitate hydratase: acnA; aconitate hydratase 2 / 2-methylisocitrate dehydratase: acnB.
Step 11: cis-Aconitate <=> Citrate. Citrate <=> cis-Aconitate + H2O (R01325, EC 4.2.1.3). Catalysed by aconitate hydratase: acnA; aconitate hydratase 2 / 2-methylisocitrate dehydratase: acnB.
Step 12: Citrate <=> (3S)-Citryl-CoA. Reaction R01322. No gene is listed for this step.
Step 13: (3S)-Citryl-CoA <=> Oxaloacetate + Acetyl-CoA. Reaction R00354. No gene is listed for this step.

[Dicarboxylate-hydroxybutyrate cycle (module M00374, partly present)]
Step 1: Acetyl-CoA <=> Pyruvate. Reaction R01196. No gene is listed for this step.
Step 2: Pyruvate <=> Phosphoenolpyruvate. Reaction R00199 (ppsA), as in step 2 of module M00173.
Step 3: Phosphoenolpyruvate <=> Oxaloacetate. Reaction R00345 (ppc), as in step 3 of module M00173.
Step 4: Oxaloacetate <=> (S)-Malate. Reaction R00342 (mdH), as in step 8 of module M00982.
Step 5: (S)-Malate <=> Fumarate. Reaction R01082 (BBS798_3874, BBS798_0351, BBS798_0350, fumC), as in step 7 of module M00982.
Step 6: Fumarate <=> Succinate. Reaction R02164 (sdhA, sdhB, sdhC, sdhD), as in step 6 of module M00982.
Step 7: Succinate <=> Succinyl-CoA. Reaction R00405 (sucD, sucC), as in step 7 of module M00173.
Step 8: Succinyl-CoA <=> Succinate semialdehyde. Reaction R09280. No gene is listed for this step.
Step 9: Succinate semialdehyde <=> 4-Hydroxybutanoic acid. Reaction R09281. No gene is listed for this step.
Step 10: 4-Hydroxybutanoic acid <=> 4-Hydroxybutyryl-CoA. Reaction R09279. No gene is listed for this step.
Step 11: 4-Hydroxybutyryl-CoA <=> Crotonoyl-CoA. Reaction R10782. No gene is listed for this step.
Step 12: Crotonoyl-CoA <=> (S)-3-Hydroxybutanoyl-CoA. (S)-3-Hydroxybutanoyl-CoA <=> Crotonoyl-CoA + H2O (R03026, EC 4.2.1.17). Catalysed by enoyl-CoA hydratase: BBS798_4390; 3-hydroxyacyl-CoA dehydrogenase / enoyl-CoA hydratase / 3-hydroxybutyryl-CoA epimerase: BBS798_1695.
Step 13: (S)-3-Hydroxybutanoyl-CoA <=> Acetoacetyl-CoA. (S)-3-Hydroxybutanoyl-CoA + NAD+ <=> Acetoacetyl-CoA + NADH + H+ (R01975, EC 1.1.1.35). Catalysed by 3-hydroxyacyl-CoA dehydrogenase / enoyl-CoA hydratase / 3-hydroxybutyryl-CoA epimerase: BBS798_1695; 3-hydroxyacyl-CoA dehydrogenase: BBS798_1693, BBS798_4581.
Step 14: Acetoacetyl-CoA <=> Acetyl-CoA. 2 Acetyl-CoA <=> CoA + Acetoacetyl-CoA (R00238, EC 2.3.1.16, 2.3.1.9). Catalysed by acetyl-CoA C-acetyltransferase: BBS798_0538, BBS798_0552, BBS798_0588, BBS798_0643, BBS798_1696, BBS798_2604, BBS798_2972, BBS798_3196, BBS798_3378, BBS798_4028, BBS798_4580, BBS798_4725; acetyl-CoA acyltransferase: BBS798_1054, BBS798_1692, BBS798_4543.

[Methylaspartate cycle (module M00740, partly present)]
Step 1: Oxaloacetate + Acetyl-CoA <=> Citrate. Citrate + CoA <=> Acetyl-CoA + H2O + Oxaloacetate (R00351, EC 2.3.3.1, 2.3.3.5). Catalysed by citrate synthase: BBS798_2652, gltA (BBS798_3456); 2-methylcitrate synthase: prpC.
Step 2: Citrate <=> cis-Aconitate. Reaction R01325 (acnA, acnB), as in step 11 of module M00173.
Step 3: cis-Aconitate <=> Isocitrate. Reaction R01900 (acnA, acnB), as in step 10 of module M00173.
Step 4: Isocitrate <=> Oxalosuccinate. Isocitrate + NADP+ <=> Oxalosuccinate + NADPH + H+ (R01899, EC 1.1.1.42). Catalysed by isocitrate dehydrogenase: icd.
Step 5: Oxalosuccinate <=> 2-Oxoglutarate. Oxalosuccinate <=> 2-Oxoglutarate + CO2 (R00268, EC 1.1.1.42). Catalysed by isocitrate dehydrogenase: icd.
Step 6: 2-Oxoglutarate <=> L-Glutamate. L-Glutamate + NADP+ + H2O <=> 2-Oxoglutarate + Ammonia + NADPH + H+ (R00248, EC 1.4.1.13, 1.4.1.3, 1.4.1.4). Catalysed by glutamate dehydrogenase (NAD(P)+): gdhA (BBS798_2476); glutamate dehydrogenase (NADP+): gdhA (BBS798_4312); glutamate synthase (NADPH) large chain: gltB (BBS798_4616); glutamate synthase (NADPH) small chain: gltD (BBS798_4617).
Step 7: L-Glutamate <=> L-threo-3-Methylaspartate. Reaction R00262. No gene is listed for this step.
Step 8: L-threo-3-Methylaspartate <=> Mesaconate. L-threo-3-Methylaspartate <=> Mesaconate + Ammonia (R03696, EC 4.3.1.2). Catalysed by methylaspartate ammonia-lyase: BBS798_3652, BBS798_4114.
Step 9: Mesaconate <=> 2-Methylfumaryl-CoA. Reaction R10904. No gene is listed for this step.
Step 10: 2-Methylfumaryl-CoA <=> L-erythro-3-Methylmalyl-CoA. Reaction R05076. No gene is listed for this step.
Step 11: L-erythro-3-Methylmalyl-CoA <=> Glyoxylate. Reaction R00934. No gene is listed for this step.
Step 12: Glyoxylate + Acetyl-CoA <=> L-Malyl-CoA. Reaction R00473. No gene is listed for this step.
Step 13: L-Malyl-CoA <=> (S)-Malate. Reaction R10612. No gene is listed for this step.
Step 14: (S)-Malate <=> Oxaloacetate. Reaction R00342 (mdH), as in step 8 of module M00982.

[Formaldehyde assimilation, serine pathway (module M00346, partly present)]
Step 1: Glycine <=> L-Serine. 5,10-Methylenetetrahydrofolate + Glycine + H2O <=> Tetrahydrofolate + L-Serine (R00945, EC 2.1.2.1). Catalysed by glycine hydroxymethyltransferase: glyA (BBS798_0686), glyA (BBS798_4125).
Step 2: L-Serine <=> Hydroxypyruvate. L-Serine + Glyoxylate <=> Hydroxypyruvate + Glycine (R00588, EC 2.6.1.45). Catalysed by alanine-glyoxylate transaminase / serine-glyoxylate transaminase / serine-pyruvate transaminase: BBS798_4447.
Step 3: Hydroxypyruvate <=> D-Glycerate. D-Glycerate + NAD+ <=> Hydroxypyruvate + NADH + H+ (R01388, EC 1.1.1.81). Catalysed by glyoxylate/hydroxypyruvate reductase: BBS798_0421, BBS798_1775.
Step 4: D-Glycerate <=> 2-Phospho-D-glycerate. D-Glycerate + ATP <=> 2-Phospho-D-glycerate + ADP (R08572, EC 2.7.1.165). Catalysed by glycerate 2-kinase: garK (BBS798_3892).
Step 5: 2-Phospho-D-glycerate <=> Phosphoenolpyruvate. 2-Phospho-D-glycerate <=> Phosphoenolpyruvate + H2O (R00658, EC 4.2.1.11). Catalysed by enolase 1/2/3: eno (BBS798_3483).
Step 6: Phosphoenolpyruvate <=> Oxaloacetate. Reaction R00345 (ppc), as in step 3 of module M00173.
Step 7: Oxaloacetate <=> (S)-Malate. Reaction R00342 (mdH), as in step 8 of module M00982.
Step 8: (S)-Malate <=> L-Malyl-CoA. Reaction R01256. No gene is listed for this step.
Step 9: L-Malyl-CoA <=> Glyoxylate. Reaction R00473. No gene is listed for this step.
Step 10: Glyoxylate <=> Glycine. Reaction R00588 (BBS798_4447), as in step 2 of module M00346.

[Pentose phosphate pathway (Pentose phosphate cycle) (module M00004, partly present)]
Step 1: beta-D-Glucose 6-phosphate <=> D-Glucono-1,5-lactone 6-phosphate. Reaction R02736 or R10907. No gene is listed for this step.
Step 2: D-Glucono-1,5-lactone 6-phosphate <=> 6-Phospho-D-gluconate. Reaction R02035. No gene is listed for this step.
Step 3: 6-Phospho-D-gluconate <=> D-Ribulose 5-phosphate. Reaction R01528 or R10221. No gene is listed for this step.
Step 4: D-Ribulose 5-phosphate <=> D-Xylulose 5-phosphate. Reaction R01529 (rpe), as in step 4 of module M00007.
Step 5: From the product of step 3: D-Ribulose 5-phosphate <=> D-Ribose 5-phosphate. Reaction R01056 (rpiA), as in step 5 of module M00007.
Step 6: D-Ribose 5-phosphate + D-Xylulose 5-phosphate <=> Sedoheptulose 7-phosphate + D-Glyceraldehyde 3-phosphate. Reaction R01641 (tktA), as in step 3 of module M00007.
Step 7: Sedoheptulose 7-phosphate + D-Glyceraldehyde 3-phosphate <=> D-Erythrose 4-phosphate + D-Fructose 6-phosphate. Reaction R08575 (talB), as in step 2 of module M00007.
Step 8: D-Erythrose 4-phosphate + D-Xylulose 5-phosphate <=> D-Fructose 6-phosphate + D-Glyceraldehyde 3-phosphate. Reaction R01067 (tktA), as in step 1 of module M00007.
Step 9: D-Fructose 6-phosphate <=> alpha-D-Glucose 6-phosphate. alpha-D-Glucose 6-phosphate <=> D-Fructose 6-phosphate (R13199, EC 5.3.1.9). Catalysed by glucose-6-phosphate isomerase: pgi (BBS798_0857), pgi (BBS798_1702).
Step 10: alpha-D-Glucose 6-phosphate <=> beta-D-Glucose 6-phosphate (R02739, EC 5.3.1.9). Catalysed by glucose-6-phosphate isomerase: pgi.

[Phenylacetate degradation, phenylaxetate => acetyl-CoA/succinyl-CoA (module M00878, partly present)]
Step 1: Phenylacetic acid <=> Phenylacetyl-CoA. ATP + Phenylacetic acid + CoA <=> AMP + Diphosphate + Phenylacetyl-CoA (R02539, EC 6.2.1.30). Catalysed by phenylacetate-CoA ligase: BBS798_0731, paaK (BBS798_3259).
Step 2: Phenylacetyl-CoA <=> 2-(1,2-Epoxy-1,2-dihydrophenyl)acetyl-CoA. Phenylacetyl-CoA + Oxygen + NADPH + H+ <=> 2-(1,2-Epoxy-1,2-dihydrophenyl)acetyl-CoA + H2O + NADP+ (R09838, EC 1.14.13.149). Catalysed by ring-1,2-phenylacetyl-CoA epoxidase subunit PaaA: paaA (BBS798_3267); ring-1,2-phenylacetyl-CoA epoxidase subunit PaaB: paaB (BBS798_3266); ring-1,2-phenylacetyl-CoA epoxidase subunit PaaC: paaC (BBS798_3265); ring-1,2-phenylacetyl-CoA epoxidase subunit PaaD: paaD (BBS798_3264); ring-1,2-phenylacetyl-CoA epoxidase subunit PaaE: paaE (BBS798_3263).
Step 3: 2-(1,2-Epoxy-1,2-dihydrophenyl)acetyl-CoA <=> 2-Oxepin-2(3H)-ylideneacetyl-CoA (R09837, EC 5.3.3.18). Catalysed by 2-(1,2-epoxy-1,2-dihydrophenyl)acetyl-CoA isomerase: BBS798_0611, BBS798_2100, BBS798_2123, BBS798_2978, paaG (BBS798_3261), BBS798_3742, BBS798_4033, BBS798_4488.
Step 4: 2-Oxepin-2(3H)-ylideneacetyl-CoA <=> 3-Oxo-5,6-dehydrosuberyl-CoA semialdehyde. Reaction R09836. No gene is listed for this step.
Step 5: 3-Oxo-5,6-dehydrosuberyl-CoA semialdehyde <=> 3-Oxo-5,6-dehydrosuberyl-CoA. Reaction R09820. No gene is listed for this step.
Step 6: 3-Oxo-5,6-dehydrosuberyl-CoA <=> 5-Carboxy-2-pentenoyl-CoA. 3-Oxo-5,6-dehydrosuberyl-CoA + CoA <=> 5-Carboxy-2-pentenoyl-CoA + Acetyl-CoA (R09839, EC 2.3.1.223). Catalysed by 2-(1,2-epoxy-1,2-dihydrophenyl)acetyl-CoA isomerase: BBS798_0611, BBS798_2100, BBS798_2123, BBS798_2978, paaG, BBS798_3742, BBS798_4033, BBS798_4488.
Step 7: 5-Carboxy-2-pentenoyl-CoA <=> (3S)-3-Hydroxyadipyl-CoA. 5-Carboxy-2-pentenoyl-CoA + H2O <=> (3S)-3-Hydroxyadipyl-CoA (R06942, EC 4.2.1.17). Catalysed by enoyl-CoA hydratase: BBS798_4390; 3-hydroxyacyl-CoA dehydrogenase / enoyl-CoA hydratase / 3-hydroxybutyryl-CoA epimerase: BBS798_1695.
Step 8: (3S)-3-Hydroxyadipyl-CoA <=> 3-Oxoadipyl-CoA. (3S)-3-Hydroxyadipyl-CoA + NAD+ <=> 3-Oxoadipyl-CoA + NADH + H+ (R06941, EC 1.1.1.157, 1.1.1.35). Catalysed by 3-hydroxybutyryl-CoA dehydrogenase: BBS798_0414, BBS798_2277, paaH (BBS798_4359); 3-hydroxyacyl-CoA dehydrogenase / enoyl-CoA hydratase / 3-hydroxybutyryl-CoA epimerase: BBS798_1695.
Step 9: 3-Oxoadipyl-CoA <=> Succinyl-CoA. Succinyl-CoA + Acetyl-CoA <=> CoA + 3-Oxoadipyl-CoA (R00829, EC 2.3.1.16, 2.3.1.174). Catalysed by acetyl-CoA acyltransferase: BBS798_1054, BBS798_1692, BBS798_4543; 3-oxoadipyl-CoA thiolase: BBS798_1915.

[Assimilatory sulfate reduction, sulfate => H2S (module M00176, partly present)]
Step 1: Sulfate <=> Adenylyl sulfate. ATP + Sulfate <=> Diphosphate + Adenylyl sulfate (R00529, EC 2.7.7.4). Catalysed by sulfate adenylyltransferase subunit 1: cysN (BBS798_3279); sulfate adenylyltransferase subunit 2: cysD (BBS798_3280).
Step 2: Adenylyl sulfate <=> 3'-Phosphoadenylyl sulfate. Reaction R00509. No gene is listed for this step.
Step 3: 3'-Phosphoadenylyl sulfate <=> Sulfite. Thioredoxin + 3'-Phosphoadenylyl sulfate <=> Thioredoxin disulfide + Sulfite + Adenosine 3',5'-bisphosphate (R02021, EC 1.8.4.8). Catalysed by phosphoadenosine phosphosulfate reductase: cysH (BBS798_3281).
Step 4: Sulfite <=> Hydrogen sulfide. Hydrogen sulfide + 3 NADP+ + 3 H2O <=> Sulfite + 3 NADPH + 3 H+ (R00858, EC 1.8.1.2). Catalysed by sulfite reductase (NADPH) flavoprotein alpha-component: BBS798_3115; sulfite reductase (NADPH) hemoprotein beta-component: cysI (BBS798_0393).

[Catechol ortho-cleavage, catechol => 3-oxoadipate (module M00568, partly present)]
Step 1: Catechol <=> cis,cis-Muconate. Reaction R00817. No gene is listed for this step.
Step 2: cis,cis-Muconate <=> (S)-5-Oxo-2,5-dihydrofuran-2-acetate. Reaction R06989. No gene is listed for this step.
Step 3: (S)-5-Oxo-2,5-dihydrofuran-2-acetate <=> 2-Oxo-2,3-dihydrofuran-5-acetate (R06990, EC 5.3.3.4). Catalysed by muconolactone D-isomerase: catC2 (BBS798_0408).
Step 4: 2-Oxo-2,3-dihydrofuran-5-acetate <=> 3-Oxoadipate. 2-Oxo-2,3-dihydrofuran-5-acetate + H2O <=> 3-Oxoadipate (R02991, EC 3.1.1.24). Catalysed by 3-oxoadipate enol-lactonase: catD2 (BBS798_0406), BBS798_0544, BBS798_2323.

[Further reactions]
- Acetyl-CoA <=> Malonyl-CoA. ATP + Acetyl-CoA + HCO3- <=> ADP + Orthophosphate + Malonyl-CoA (R00742, EC 6.4.1.2). Catalysed by acetyl-CoA carboxylase, biotin carboxylase subunit: accC (BBS798_1531), accC (BBS798_2520), fabG (BBS798_4166), accC (BBS798_4512); acetyl-CoA carboxylase carboxyl transferase subunit alpha: accA (BBS798_1638); acetyl-CoA carboxylase carboxyl transferase subunit beta: accD (BBS798_3552); acetyl-CoA carboxylase biotin carboxyl carrier protein: BBS798_1525, BBS798_1533, madF (BBS798_2519), fabE (BBS798_4167), BBS798_4510, accB (BBS798_4511).
- 3-Hydroxypropionyl-CoA <=> Propenoyl-CoA. 3-Hydroxypropionyl-CoA <=> Propenoyl-CoA + H2O (R03045, EC 4.2.1.17). Catalysed by enoyl-CoA hydratase: BBS798_4390; 3-hydroxyacyl-CoA dehydrogenase / enoyl-CoA hydratase / 3-hydroxybutyryl-CoA epimerase: BBS798_1695.
- 2-Methylfumaryl-CoA <=> 3-Methylfumaryl-CoA (R09283, EC 5.4.1.3). Catalysed by 2-methylfumaryl-CoA isomerase: BBS798_0461.
- 3-Methylfumaryl-CoA <=> (3S)-Citramalyl-CoA. 3-Methylfumaryl-CoA + H2O <=> (3S)-Citramalyl-CoA (R09282, EC 4.2.1.153). Catalysed by 3-methylfumaryl-CoA hydratase: BBS798_0596.
- Catechol <=> 2-Hydroxymuconate semialdehyde. Catechol + Oxygen <=> 2-Hydroxymuconate semialdehyde (R00816, EC 1.13.11.2). Catalysed by catechol 2,3-dioxygenase: BBS798_4547.
- 2-Hydroxymuconate <=> gamma-Oxalocrotonate (R03966, EC 5.3.2.6). Catalysed by 4-oxalocrotonate tautomerase: BBS798_0250, BBS798_3197.
- 2-Hydroxymuconate semialdehyde <=> 2-Hydroxy-2,4-pentadienoate. 2-Hydroxy-2,4-pentadienoate + Formate <=> 2-Hydroxymuconate semialdehyde + H2O (R02604, EC 3.7.1.9). Catalysed by 2-hydroxymuconate-semialdehyde hydrolase: BBS798_2549, BBS798_3919.
- 4-Methylcatechol <=> 2-Hydroxy-5-methyl-cis,cis-muconic semialdehyde. 4-Methylcatechol + Oxygen <=> 2-Hydroxy-5-methyl-cis,cis-muconic semialdehyde (R05295, EC 1.13.11.2). Catalysed by catechol 2,3-dioxygenase: BBS798_4547.
- 2-Hydroxy-5-methyl-cis,cis-muconate <=> 2-Oxo-5-methyl-cis-muconate (R05389, EC 5.3.2.6). Catalysed by 4-oxalocrotonate tautomerase: BBS798_0250, BBS798_3197.
- 2-Hydroxy-5-methyl-cis,cis-muconic semialdehyde <=> 2-Hydroxy-cis-hex-2,4-dienoate. 2-Hydroxy-5-methyl-cis,cis-muconic semialdehyde + H2O <=> Formate + 2-Hydroxy-cis-hex-2,4-dienoate (R05865, EC 3.7.1.9). Catalysed by 2-hydroxymuconate-semialdehyde hydrolase: BBS798_2549, BBS798_3919.
